Fructose and mannose metabolism in an organism or community that the file does not name
Subsystem of SRR9206312.asm1 (Gibbons-Lab/2021_microbiome_course_data), a genome-scale metabolic model of an organism or community that the file does not name. It holds 8 reactions and 12 genes.
The model file names no subsystems; reactions are grouped by the subsystem or pathway that their identifiers have in BiGG, VMH, KEGG or MetaCyc, so a group may be only a fragment of its pathway.

1. A6PAG
   ATP + D-Galactose → ADP + D-Galactose 6-phosphate + H+  (cytosol)
   Genes: k141_20_17

2. A6PAG2
   ATP + Beta D-Galactose → ADP + D-Galactose 6-phosphate + H+  (cytosol)
   Genes: k141_20_17

3. CD6P
   CTP + D-Fructose 6-phosphate → CDP + D-Fructose 1,6-bisphosphate + H+  (cytosol)
   Genes: k141_121_24

4. D Fructose 1 phosphate D glyceraldehyde 3 phosphate lyase (FBA2), EC 4.1.2.13
   D-Fructose 1-phosphate ⇌ Dihydroxyacetone phosphate + D-Glyceraldehyde  (cytosol)
   Genes: k141_47_13

5. ID6P
   D-Fructose 6-phosphate + ITP → D-Fructose 1,6-bisphosphate + H+ + IDP  (cytosol)
   Genes: k141_121_24

6. Mannose 1 phosphate guanylyltransferase (MAN1PT), EC 2.7.7.13
   GTP + H+ + D-Mannose 1-phosphate → GDP-D-mannose + Diphosphate  (cytosol)
   Genes: k141_137_22 or k141_38_23 or k141_58_10 or k141_58_23 or k141_60_8

7. D sorbitol dehydrogenase  D fructose producing (SBTD_D2), EC 1.1.1.14, 1.1.1.15
   NAD+ + D-Sorbitol → D-Fructose + H+ + NADH  (cytosol)
   Genes: k141_109_116 or k141_33_6 or k141_53_151 or k141_79_4

8. UTP:D-fructose-6-phosphate 1-phosphotransferase EC:2.7.1.11 (r0191)
   D-Fructose 6-phosphate + UTP → D-Fructose 1,6-bisphosphate + H+ + UDP  (cytosol)
   Genes: k141_121_24